Citric acid cycle in Salmonella enterica subsp enterica serovar Agona str 58 E 08
Subsystem of AGORA2 Salmonella enterica subsp enterica serovar Agona str 58 E 08, a genome-scale metabolic model of Salmonella enterica subsp enterica serovar Agona str 58 E 08, version 2.01. It holds 23 reactions and 39 genes.

1. aconitase (half-reaction A, Citrate hydro-lyase) (ACONTa), EC 4.2.1.3
   Citrate ⇌ cis-Aconitate + H2O  (cytosol)
   Genes: SA58_RS25035 or (SA58_RS19770 and (WP_000099463.1 or SA58_RS19770))

2. aconitase (half-reaction B, Isocitrate hydro-lyase) (ACONTb), EC 4.2.1.3
   cis-Aconitate + H2O ⇌ Isocitrate  (cytosol)
   Genes: SA58_RS25035 or (SA58_RS19770 and (WP_000099463.1 or SA58_RS19770))

3. isocitrate dehydrogenase NAD irreversible (ICDHxi)
   Isocitrate + NAD+ → 2-Oxoglutarate + CO2 + NADH  (cytosol)

4. 2-oxoglutarate dehydrogenase (r0163c), EC 1.2.4.2
   2-Oxoglutarate + H+ + Thiamine diphosphate → 3-Carboxy-1-hydroxypropyl-ThPP + CO2  (cytosol)
   Genes: 1265677.3.4046_13.peg or 1265677.3.687_11.peg or 1265677.3.688_12.peg

5. 3-Carboxy-1-hydroxypropyl-ThPP:lipoamide (3CARLPDH), EC 1.2.4.2
   3-Carboxy-1-hydroxypropyl-ThPP + lipoamide ⇌ S-Succinyldihydrolipoamide + Thiamine diphosphate  (cytosol)
   Genes: 1265677.3.4046_13.peg or 1265677.3.687_11.peg or 1265677.3.688_12.peg

6. Isocitrate Dehydrogenase (NADP) (ICDHy), EC 1.1.1.42
   Isocitrate + NADP+ → 2-Oxoglutarate + CO2 + NADPH  (cytosol)
   Genes: 1265677.3.3319_7.peg

7. Isocitrate lyase (ICL), EC 4.1.3.1
   Isocitrate → glyoxylate + Succinate  (cytosol)
   Genes: 1265677.3.3820_41.peg

8. succinate dehydrogenase (SUCD1i)
   FAD + Succinate → FADH2 + Fumarate  (cytosol)

9. fumarate reductase (FRD2), EC 1.3.99.1
   Fumarate + Menaquinol 8 → Menaquinone 8 + Succinate  (cytosol)
   Genes: 1265677.3.1384_22.peg or 1265677.3.1386_24.peg or 1265677.3.1387_26.peg

10. succinate dehydrogenase (irreversible) (menaquinone8) (SUCDimq)
   Menaquinone 8 + Succinate → Fumarate + Menaquinol 8  (cytosol)
   Genes: 1265677.3.683_29.peg or 1265677.3.684_33.peg

11. fumarate reductase (FRD3), EC 1.3.99.1
   2-Demethylmenaquinol 8 + Fumarate → 2-Demethylmenaquinone 8 + Succinate  (cytosol)
   Genes: 1265677.3.1384_22.peg or 1265677.3.1386_24.peg or 1265677.3.1387_26.peg

12. succinate dehydrogenase (irreversible) (SUCDi), EC 1.3.5.2
   Ubiquinone-8 + Succinate → Fumarate + Ubiquinol-8  (cytosol)
   Genes: 1265677.3.683_29.peg or 1265677.3.684_33.peg

13. fumarate reductase (FRD7), EC 1.3.99.1
   Fumarate + Ubiquinol-8 → Ubiquinone-8 + Succinate  (cytosol)

14. succinyl-CoA synthetase (ADP-forming) (SUCOAS), EC 6.2.1.5
   ATP + CoA + Succinate ⇌ ADP + phosphate + Succinyl-CoA  (cytosol)
   Genes: 1265677.3.689_21.peg or 1265677.3.690_20.peg

15. succinyl-CoA:enzyme N6-(dihydrolipoyl)lysine S-succinyltransferase, irreversible (r0556ci)
   dihydrolipoamide + Succinyl-CoA → S-Succinyldihydrolipoamide + CoA  (cytosol)
   Genes: 1265677.3.4046_13.peg or 1265677.3.687_11.peg or 1265677.3.688_12.peg

16. Fumarase (FUM), EC 4.2.1.2
   Fumarate + H2O ⇌ L-malate  (cytosol)
   Genes: 1265677.3.1401_36.peg or 1265677.3.2703_35.peg or 1265677.3.3940_36.peg or 1265677.3.3941_34.peg

17. Malate Dehydrogenase (MDH), EC 1.1.1.299, 1.1.1.37
   L-malate + NAD+ ⇌ H+ + NADH + Oxaloacetate  (cytosol)
   Genes: 1265677.3.2780_38.peg

18. ITP oxaloacetate carboxy lyase adding ITP phosphoenolpyruvate forming, irreversible (OAACLi)
   ITP(3-) + Oxaloacetate → CO2 + IDP(3-) + Phosphoenolpyruvate  (cytosol)
   Genes: WP_006494236.1 or SA58_RS14105

19. Oxaloacetate synthase, reversible (OAASr), EC 2.3.3.1, 2.3.3.3, 4.1.3.7
   Citrate + CoA + H+ ⇌ Acetyl-CoA + H2O + Oxaloacetate  (cytosol)
   Genes: 1265677.3.682.peg

20. phosphoenolpyruvate carboxykinase (PPCK), EC 4.1.1.49
   ATP + Oxaloacetate → ADP + CO2 + Phosphoenolpyruvate  (cytosol)
   Genes: SA58_RS15210

21. malic enzyme (NAD) (ME1), EC 1.1.1.38
   L-malate + NAD+ → CO2 + NADH + Pyruvate  (cytosol)
   Genes: WP_000450515.1 or SA58_RS20505

22. Citrate Lyase (CITL), EC 4.1.3.6
   Citrate → Acetate + Oxaloacetate  (cytosol)
   Genes: (SA58_RS11390 or SA58_RS11675) or (SA58_RS11385 or SA58_RS11680) or (SA58_RS11670 or SA58_RS11395)

23. succinate dehyrdogenase (SUCD4), EC 1.3.99.1
   FADH2 + Ubiquinone-8 ⇌ FAD + Ubiquinol-8  (cytosol)
   Genes: ((SA58_RS13110 or SA58_RS09880) and (SA58_RS09875 or SA58_RS13105 or WP_000775561.1)) or SA58_RS09865 or SA58_RS09870